One subsystem of AGORA2 Escherichia coli EC1864, a genome-scale metabolic model of Escherichia coli EC1864, version 2.01: 33 reactions and 58 genes.

- Glycitol + NADP+ <-> Aldose + H+ + NADPH in the cytosol. Alditol:NADP+ 1-oxidoreductase, encoded by WP_001186359.1.
- Glycitol + NAD+ <-> Aldose + H+ + NADH in the cytosol. Alditol:NAD+ 1-oxidoreductase, encoded by WP_001186359.1.
- NADP+ + D-glucitol <-> D-glucose + H+ + NADPH in the cytosol. alpha-D-Glucose:NADP+ 1-oxidoreductase, encoded by WP_001186359.1.
- D-glucose <-> D-Fructose in the cytosol. xylose isomerase (EC 5.3.1.5), encoded by (WP_001149589.1 or ECEC1864_RS04010) or (ECEC1864_RS01550 or WP_000789986.1).
- beta-D-Fructose 2-phosphate + H2O <-> D-Fructose + H+ + phosphate in the cytosol. D-Fructose 2-phosphate phosphatase, encoded by WP_001302045.1.
- ATP + D-Fructose -> ADP + D-Fructose 6-phosphate + H+ in the cytosol. Hexokinase (D-Fructose:ATP) (EC 2.7.1.1, 2.7.1.4), no gene assigned.
- ADP + D-Fructose 6-phosphate <-> AMP + D-Fructose 1,6-bisphosphate + H+ in the cytosol. ADP:D-fructose-6-phosphate 1-phosphotransferase, encoded by WP_001300603.1 or ECEC1864_RS02870 or WP_000621641.1.
- D-Mannitol 1-phosphate + NAD+ <-> D-Fructose 6-phosphate + H+ + NADH in the cytosol. mannitol-1-phosphate 5-dehydrogenase (EC 1.1.1.17), encoded by (WP_071525045.1 or WP_000645404.1 or ECEC1864_RS03890) or (WP_000645404.1 or WP_071525045.1 or ECEC1864_RS03890).
- D-Mannose 6-phosphate <-> D-Fructose 6-phosphate in the cytosol. Mannose-6-Phosphate Isomerase (EC 5.3.1.8), encoded by WP_001170658.1 or ECEC1864_RS14440 or ECEC1864_RS24880 or ECEC1864_RS11895.
- NAD+ + D-Sorbitol 6-phosphate <-> D-Fructose 6-phosphate + H+ + NADH in the cytosol. sorbitol-6-phosphate dehydrogenase (EC 1.1.1.140), encoded by (ECEC1864_RS08295 or WP_001195421.1 or ECEC1864_RS01575) or (ECEC1864_RS08295 or WP_001195421.1 or ECEC1864_RS01575).
- ATP + D-Fructose -> ADP + D-Fructose 1-phosphate + H+ in the cytosol. Ketohexokinase (EC 2.7.1.3), encoded by ECEC1864_RS01805.
- D-Fructose 1-phosphate <-> Dihydroxyacetone phosphate + D-Glyceraldehyde in the cytosol. D-Fructose 1-Phosphate D-Glyceraldehyde-3-Phosphate-Lyase (EC 4.1.2.13), encoded by (ECEC1864_RS31070 or ECEC1864_RS07170) or WP_000440775.1.
- L-Fuculose 1-phosphate <-> Dihydroxyacetone phosphate + (S)-lactaldehyde in the cytosol. L-fuculose 1-phosphate aldolase (EC 4.1.2.17), encoded by ECEC1864_RS07820 or ECEC1864_RS06210.
- L-Rhamnulose 1-phosphate <-> Dihydroxyacetone phosphate + (S)-lactaldehyde in the cytosol. Rhamnulose-1-phosphate aldolase (EC 4.1.2.19), encoded by ECEC1864_RS02175 or WP_001179721.1.
- ATP + D-Glyceraldehyde -> ADP + Glyceraldehyde 3-phosphate + H+ in the cytosol. Triokinase (EC 2.7.1.28), encoded by WP_001301934.1 or ECEC1864_RS21535 or WP_000706350.1.
- 2-(alpha-D-Mannosyl)-3-phosphoglycerate + H2O <-> H+ + 2(alpha-D-Mannosyl)-D-glycerate + phosphate in the cytosol. alpha-D-mannosyl-3-phosphoglycerate phosphohydrolase, encoded by WP_001303848.1.
- ATP + Erythritol <-> ADP + D-Erythritol 4-phosphate in the cytosol. ATP:erythritol 4-phosphotransferase, encoded by WP_000136788.1 or ECEC1864_RS02055.
- beta-D-fructofuranose 2,6-bisphosphate(4-) + H2O -> D-Fructose 6-phosphate + phosphate in the cytosol. Fructose-2, 6-Bisphosphate 2-Phosphatase (EC 3.1.3.46), encoded by ECEC1864_RS21735.
- L-fucose <-> L-fuculose in the cytosol. L-fucose isomerase (EC 5.3.1.25), encoded by ECEC1864_RS07810 or WP_001033899.1.
- ATP + L-fuculose -> ADP + L-Fuculose 1-phosphate + H+ in the cytosol. L-fuculokinase (EC 2.7.1.51), encoded by WP_000808390.1 or ECEC1864_RS07805.
- ATP + L-fucose -> ADP + L-Fucose 1-phosphate + H+ in the cytosol. Fucokinase (EC 2.7.1.52), encoded by WP_000091263.1 or ECEC1864_RS10945.
- ATP + D-Mannose -> ADP + H+ + D-Mannose 6-phosphate in the cytosol. Hexokinase (D-Mannose:ATP) (EC 2.7.1.1, 2.7.1.7), no gene assigned.
- D-Mannose 1-phosphate <-> D-Mannose 6-phosphate in the cytosol. Phosphomannomutase (EC 5.4.2.8), encoded by ECEC1864_RS24800 or ECEC1864_RS11900.
- GDP + H+ + D-Mannose 1-phosphate -> GDP-alpha-D-mannose(2-) + phosphate in the cytosol. Mannose-1-Phosphate Guanylyltransferase (GDP) (EC 2.7.7.22), encoded by (ECEC1864_RS11895 or ECEC1864_RS24880) or (ECEC1864_RS24880 or ECEC1864_RS11895).
- GDP-alpha-D-mannose(2-) -> GDP-4-dehydro-6-deoxy-alpha-D-mannose(2-) + H2O in the cytosol. GDP-D-Mannose Dehydratase (EC 4.2.1.47), encoded by WP_000169624.1 or ECEC1864_RS11875 or ECEC1864_RS24870 or WP_000048190.1.
- GDP-4-dehydro-6-deoxy-alpha-D-mannose(2-) + H+ + NADPH -> GDP-L-fucose(2-) + NADP+ in the cytosol. GDP-L-Fucose Synthase (EC 1.1.1.271), encoded by ECEC1864_RS11880 or ECEC1864_RS24875.
- H2O + mannotriose (beta-1,4) <-> D-Galactose + Melibiose in the cytosol. Alpha-galactosidase (EC 3.2.1.22), encoded by ECEC1864_RS01010.
- H2O + D-Mannitol 1-phosphate -> D-Mannitol + phosphate in the cytosol. mannitol 1 phosphatase, encoded by ECEC1864_RS18760.
- L-Rhamnose <-> L-Rhamnulose in the cytosol. L-rhamnose isomerase (EC 5.3.1.14), encoded by (WP_001301857.1 or ECEC1864_RS02170) or (WP_001301857.1 or ECEC1864_RS02170).
- ATP + L-Rhamnulose -> ADP + H+ + L-Rhamnulose 1-phosphate in the cytosol. rhamnulokinase (EC 2.7.1.5), encoded by ECEC1864_RS02165 or WP_000144081.1.
- H2O + NAD+ + Salicylaldehyde <-> 2 H+ + NADH + Salicylic acid, o-Hydroxybenzoic acid in the cytosol. salicylaldehyde:NAD+ oxidoreductase, encoded by WP_000799956.1 or ECEC1864_RS04865.
- NADPH + L-Sorbose 1-phosphate <-> NADP+ + D-Sorbitol 6-phosphate in the cytosol. L-sorbose 1-phosphate reductase (EC 1.1.1.-), encoded by WP_000858545.1 or ECEC1864_RS01600.
- NADP+ + xylitol <-> H+ + NADPH + aldehydo-D-xylose in the cytosol. Xylitol:NADP+ oxidoreductase (EC 1.1.1.179), encoded by WP_001186359.1.

Genes: WP_001300603.1, ECEC1864_RS02870, WP_000621641.1, WP_001186359.1, WP_001303848.1, WP_001302045.1, WP_000136788.1, ECEC1864_RS02055, ECEC1864_RS31070, ECEC1864_RS07170, WP_000440775.1, ECEC1864_RS21735, ECEC1864_RS07810, WP_001033899.1, WP_000808390.1, ECEC1864_RS07805, ECEC1864_RS07820, ECEC1864_RS06210, WP_000091263.1, ECEC1864_RS10945, ECEC1864_RS11880, ECEC1864_RS24875, WP_000169624.1, ECEC1864_RS11875, ECEC1864_RS24870, WP_000048190.1, ECEC1864_RS01805, WP_071525045.1, WP_000645404.1, ECEC1864_RS03890, ECEC1864_RS11895, ECEC1864_RS24880, WP_001170658.1, ECEC1864_RS14440, ECEC1864_RS01010, ECEC1864_RS18760, ECEC1864_RS24800, ECEC1864_RS11900, WP_001301857.1, ECEC1864_RS02170, ECEC1864_RS02165, WP_000144081.1, ECEC1864_RS02175, WP_001179721.1, ECEC1864_RS08295, WP_001195421.1, ECEC1864_RS01575, WP_000799956.1, ECEC1864_RS04865, WP_000858545.1, ECEC1864_RS01600, WP_001301934.1, ECEC1864_RS21535, WP_000706350.1, WP_001149589.1, ECEC1864_RS04010, ECEC1864_RS01550, WP_000789986.1

Subsystem: Fructose and mannose metabolism